# Lipoic acid metabolism - Burkholderia mallei NCTC 10229
KEGG pathway bml00785
Organism: Burkholderia mallei NCTC 10229 (Prokaryotes > Bacteria > Betaproteobacteria > Burkholderia)
Derived from the reference map by orthology, which does not show that the pathway is active here.
Class: Metabolism > Metabolism of cofactors and vitamins

## Pyruvate oxidation, pyruvate => acetyl-CoA (module M00307, complete in this genome)
1) Pyruvate + Thiamin diphosphate => 2-(alpha-Hydroxyethyl)thiamine diphosphate. Pyruvate + Thiamin diphosphate <=> 2-(alpha-Hydroxyethyl)thiamine diphosphate + CO2 (R00014, EC 1.2.4.1). Catalysed by pyruvate dehydrogenase E1 component: aceE (BMA10229_A3090), BMA10229_1841.
2) 2-(alpha-Hydroxyethyl)thiamine diphosphate + Enzyme N6-(lipoyl)lysine <=> [Dihydrolipoyllysine-residue acetyltransferase] S-acetyldihydrolipoyllysine + Thiamin diphosphate (R03270, EC 1.2.4.1). Catalysed by pyruvate dehydrogenase E1 component: aceE, BMA10229_1841.
3) [Dihydrolipoyllysine-residue acetyltransferase] S-acetyldihydrolipoyllysine => Acetyl-CoA + Enzyme N6-(dihydrolipoyl)lysine. Acetyl-CoA + Enzyme N6-(dihydrolipoyl)lysine <=> CoA + [Dihydrolipoyllysine-residue acetyltransferase] S-acetyldihydrolipoyllysine (R02569, EC 2.3.1.12). Catalysed by pyruvate dehydrogenase E2 component (dihydrolipoyllysine-residue acetyltransferase): aceF (BMA10229_A3091).
Alternative to steps 1-3: Pyruvate => Acetyl-CoA. Pyruvate + CoA + NAD+ <=> Acetyl-CoA + CO2 + NADH + H+ (R00209, EC 1.2.1.104). Catalysed by pyruvate dehydrogenase E1 component: aceE, BMA10229_1841; dihydrolipoyl dehydrogenase: lpdA_1 (BMA10229_A0164), lpdA_2 (BMA10229_A3092), lpdA_3 (BMA10229_1318); pyruvate dehydrogenase E2 component (dihydrolipoyllysine-residue acetyltransferase): aceF.
4) Enzyme N6-(dihydrolipoyl)lysine <=> Enzyme N6-(lipoyl)lysine. Enzyme N6-(dihydrolipoyl)lysine + NAD+ <=> Enzyme N6-(lipoyl)lysine + NADH + H+ (R07618, EC 1.8.1.4). Catalysed by dihydrolipoyl dehydrogenase: lpdA_1, lpdA_2, lpdA_3.

## Lipoic acid biosynthesis, plants and bacteria, octanoyl-ACP => dihydrolipoyl-E2/H (module M00881, complete in this genome)
1) Octanoyl-[acp] => [Lipoyl-carrier protein E2]-N6-octanoyl-L-lysine. Octanoyl-[acp] + Lipoyl-carrier protein E2 <=> [Lipoyl-carrier protein E2]-N6-octanoyl-L-lysine + Acyl-carrier protein (R12427, EC 2.3.1.181). Catalysed by lipoyl(octanoyl) transferase: lipB (BMA10229_A1374).
2) [Lipoyl-carrier protein E2]-N6-octanoyl-L-lysine => Enzyme N6-(dihydrolipoyl)lysine. [Lipoyl-carrier protein E2]-N6-octanoyl-L-lysine + [Fe-S] cluster scaffold protein carrying a [4Fe-4S]2+ cluster + 2 S-Adenosyl-L-methionine + 2 Reduced [2Fe-2S] ferredoxin + 8 H+ <=> Enzyme N6-(dihydrolipoyl)lysine + [Fe-S] cluster scaffold protein + 2 Hydrogen sulfide + 4 Fe2+ + 2 L-Methionine + 2 5'-Deoxyadenosine + 2 Oxidized [2Fe-2S] ferredoxin (R12423, EC 2.8.1.8). Catalysed by lipoyl synthase: lipA (BMA10229_A1375).
3) From the substrate of step 1: Octanoyl-[acp] => [Glycine cleavage system H]-N6-octanoyl-L-lysine. Octanoyl-[acp] + Glycine cleavage system H <=> [Glycine cleavage system H]-N6-octanoyl-L-lysine + Acyl-carrier protein (R12428, EC 2.3.1.181). Catalysed by lipoyl(octanoyl) transferase: lipB.
4) [Glycine cleavage system H]-N6-octanoyl-L-lysine => Dihydrolipoylprotein. [Glycine cleavage system H]-N6-octanoyl-L-lysine + [Fe-S] cluster scaffold protein carrying a [4Fe-4S]2+ cluster + 2 S-Adenosyl-L-methionine + 2 Reduced [2Fe-2S] ferredoxin + 8 H+ <=> Dihydrolipoylprotein + [Fe-S] cluster scaffold protein + 2 Hydrogen sulfide + 4 Fe2+ + 2 L-Methionine + 2 5'-Deoxyadenosine + 2 Oxidized [2Fe-2S] ferredoxin (R12424, EC 2.8.1.8). Catalysed by lipoyl synthase: lipA.

## Glycine cleavage system (module M00621, complete in this genome)
1) Glycine + Lipoylprotein <=> [Protein]-S8-aminomethyldihydrolipoyllysine + CO2 (R03425, EC 1.4.4.2). Catalysed by glycine cleavage system P protein (glycine dehydrogenase): gcvP (BMA10229_A1544).
2) [Protein]-S8-aminomethyldihydrolipoyllysine + Tetrahydrofolate <=> Dihydrolipoylprotein + 5,10-Methylenetetrahydrofolate + Ammonia (R04125, EC 2.1.2.10). Catalysed by glycine cleavage system T protein (aminomethyltransferase): gcvT (BMA10229_A1542).
3) Dihydrolipoylprotein <=> Lipoylprotein. Dihydrolipoylprotein + NAD+ <=> Lipoylprotein + NADH + H+ (R03815, EC 1.8.1.4). Catalysed by dihydrolipoyl dehydrogenase: lpdA_1, lpdA_2, lpdA_3.
4) From the substrate of step 2: Glycine + Tetrahydrofolate => Ammonia + 5,10-Methylenetetrahydrofolate. Glycine + Tetrahydrofolate + NAD+ <=> 5,10-Methylenetetrahydrofolate + Ammonia + CO2 + NADH + H+ (R01221, EC 1.4.1.27). Catalysed by glycine cleavage system P protein (glycine dehydrogenase): gcvP; dihydrolipoyl dehydrogenase: lpdA_1, lpdA_2, lpdA_3; glycine cleavage system T protein (aminomethyltransferase): gcvT; glycine cleavage system H protein: gcvH (BMA10229_A1543).

## Further reactions
Links Enzyme N6-(dihydrolipoyl)lysine + 2-Methylpropanoyl-CoA and [Dihydrolipoyllysine-residue (2-methylpropanoyl)transferase] S-(2-methylpropanoyl)dihydrolipoyllysine. 2-Methylpropanoyl-CoA + Enzyme N6-(dihydrolipoyl)lysine <=> CoA + [Dihydrolipoyllysine-residue (2-methylpropanoyl)transferase] S-(2-methylpropanoyl)dihydrolipoyllysine (R02662, EC 2.3.1.168). Catalysed by 2-oxoisovalerate dehydrogenase E2 component (dihydrolipoyl transacylase): BMA10229_1319.
Links Enzyme N6-(dihydrolipoyl)lysine + (S)-2-Methylbutanoyl-CoA and [Dihydrolipoyllysine-residue (2-methylpropanoyl)transferase] S-(2-methylbutanoyl)dihydrolipoyllysine. (S)-2-Methylbutanoyl-CoA + Enzyme N6-(dihydrolipoyl)lysine <=> CoA + [Dihydrolipoyllysine-residue (2-methylpropanoyl)transferase] S-(2-methylbutanoyl)dihydrolipoyllysine (R03174, EC 2.3.1.168). Catalysed by 2-oxoisovalerate dehydrogenase E2 component (dihydrolipoyl transacylase): BMA10229_1319.
Links Enzyme N6-(dihydrolipoyl)lysine + 3-Methylbutanoyl-CoA and [Dihydrolipoyllysine-residue (2-methylpropanoyl)transferase] S-(3-methylbutanoyl)dihydrolipoyllysine. 3-Methylbutanoyl-CoA + Enzyme N6-(dihydrolipoyl)lysine <=> CoA + [Dihydrolipoyllysine-residue (2-methylpropanoyl)transferase] S-(3-methylbutanoyl)dihydrolipoyllysine (R04097, EC 2.3.1.168). Catalysed by 2-oxoisovalerate dehydrogenase E2 component (dihydrolipoyl transacylase): BMA10229_1319.
2-Oxoglutarate + Thiamin diphosphate => 3-Carboxy-1-hydroxypropyl-ThPP. 2-Oxoglutarate + Thiamin diphosphate <=> 3-Carboxy-1-hydroxypropyl-ThPP + CO2 (R00621, EC 1.2.4.2). Catalysed by 2-oxoglutarate dehydrogenase E1 component: sucA (BMA10229_A0166).
3-Carboxy-1-hydroxypropyl-ThPP + Enzyme N6-(lipoyl)lysine <=> [Dihydrolipoyllysine-residue succinyltransferase] S-succinyldihydrolipoyllysine + Thiamin diphosphate (R03316, EC 1.2.4.2). Catalysed by 2-oxoglutarate dehydrogenase E1 component: sucA.
Links Thiamin diphosphate + 3-Methyl-2-oxobutanoic acid and 2-Methyl-1-hydroxypropyl-ThPP. 3-Methyl-2-oxobutanoic acid + Thiamin diphosphate <=> 2-Methyl-1-hydroxypropyl-ThPP + CO2 (R07599, EC 1.2.4.4). Catalysed by 2-oxoisovalerate dehydrogenase E1 component subunit alpha: BMA10229_1321; 2-oxoisovalerate dehydrogenase E1 component subunit beta: BMA10229_1320.
Links 2-Methyl-1-hydroxypropyl-ThPP + Enzyme N6-(lipoyl)lysine and Thiamin diphosphate + [Dihydrolipoyllysine-residue (2-methylpropanoyl)transferase] S-(2-methylpropanoyl)dihydrolipoyllysine. 2-Methyl-1-hydroxypropyl-ThPP + Enzyme N6-(lipoyl)lysine <=> [Dihydrolipoyllysine-residue (2-methylpropanoyl)transferase] S-(2-methylpropanoyl)dihydrolipoyllysine + Thiamin diphosphate (R07600, EC 1.2.4.4). Catalysed by 2-oxoisovalerate dehydrogenase E1 component subunit alpha: BMA10229_1321; 2-oxoisovalerate dehydrogenase E1 component subunit beta: BMA10229_1320.
Links Thiamin diphosphate + 4-Methyl-2-oxopentanoate and 3-Methyl-1-hydroxybutyl-ThPP. 4-Methyl-2-oxopentanoate + Thiamin diphosphate <=> 3-Methyl-1-hydroxybutyl-ThPP + CO2 (R07601, EC 1.2.4.4). Catalysed by 2-oxoisovalerate dehydrogenase E1 component subunit alpha: BMA10229_1321; 2-oxoisovalerate dehydrogenase E1 component subunit beta: BMA10229_1320.
Links 3-Methyl-1-hydroxybutyl-ThPP + Enzyme N6-(lipoyl)lysine and Thiamin diphosphate + [Dihydrolipoyllysine-residue (2-methylpropanoyl)transferase] S-(3-methylbutanoyl)dihydrolipoyllysine. 3-Methyl-1-hydroxybutyl-ThPP + Enzyme N6-(lipoyl)lysine <=> [Dihydrolipoyllysine-residue (2-methylpropanoyl)transferase] S-(3-methylbutanoyl)dihydrolipoyllysine + Thiamin diphosphate (R07602, EC 1.2.4.4). Catalysed by 2-oxoisovalerate dehydrogenase E1 component subunit alpha: BMA10229_1321; 2-oxoisovalerate dehydrogenase E1 component subunit beta: BMA10229_1320.
Links Thiamin diphosphate + (S)-3-Methyl-2-oxopentanoic acid and 2-Methyl-1-hydroxybutyl-ThPP. (S)-3-Methyl-2-oxopentanoic acid + Thiamin diphosphate <=> 2-Methyl-1-hydroxybutyl-ThPP + CO2 (R07603, EC 1.2.4.4). Catalysed by 2-oxoisovalerate dehydrogenase E1 component subunit alpha: BMA10229_1321; 2-oxoisovalerate dehydrogenase E1 component subunit beta: BMA10229_1320.
Links 2-Methyl-1-hydroxybutyl-ThPP + Enzyme N6-(lipoyl)lysine and Thiamin diphosphate + [Dihydrolipoyllysine-residue (2-methylpropanoyl)transferase] S-(2-methylbutanoyl)dihydrolipoyllysine. 2-Methyl-1-hydroxybutyl-ThPP + Enzyme N6-(lipoyl)lysine <=> [Dihydrolipoyllysine-residue (2-methylpropanoyl)transferase] S-(2-methylbutanoyl)dihydrolipoyllysine + Thiamin diphosphate (R07604, EC 1.2.4.4). Catalysed by 2-oxoisovalerate dehydrogenase E1 component subunit alpha: BMA10229_1321; 2-oxoisovalerate dehydrogenase E1 component subunit beta: BMA10229_1320.
[Dihydrolipoyllysine-residue succinyltransferase] S-glutaryldihydrolipoyllysine => Enzyme N6-(dihydrolipoyl)lysine + Glutaryl-CoA. Glutaryl-CoA + Enzyme N6-(dihydrolipoyl)lysine <=> CoA + [Dihydrolipoyllysine-residue succinyltransferase] S-glutaryldihydrolipoyllysine (R02571, EC 2.3.1.61). Catalysed by 2-oxoglutarate dehydrogenase E2 component (dihydrolipoamide succinyltransferase): sucB (BMA10229_A0165).
[Dihydrolipoyllysine-residue succinyltransferase] S-succinyldihydrolipoyllysine => Succinyl-CoA + Enzyme N6-(dihydrolipoyl)lysine. Succinyl-CoA + Enzyme N6-(dihydrolipoyl)lysine <=> CoA + [Dihydrolipoyllysine-residue succinyltransferase] S-succinyldihydrolipoyllysine (R02570, EC 2.3.1.61). Catalysed by 2-oxoglutarate dehydrogenase E2 component (dihydrolipoamide succinyltransferase): sucB.

## Modules complete in this genome
Glycine cleavage system (M00621)
Pyruvate oxidation, pyruvate => acetyl-CoA (M00307)
Lipoic acid biosynthesis, plants and bacteria, octanoyl-ACP => dihydrolipoyl-E2/H (M00881)
